target_model_Cluster05_otherks_nrps_t1pks (kaist-sbml/gem): Glutamate Metabolism
Organism: an organism or community that the file does not name
5 reactions and 8 genes.

- L-Glutamate + H+ -> 4-Aminobutanoate + CO2 in the cytoplasm. Glutamate Decarboxylase (EC 4.1.1.15), encoded by SAP1_RS24120 or SAP1_RS18665.
- NAD+ + H2O + L-Glutamate -> NADH + H+ + Ammonium + 2-Oxoglutarate in the cytoplasm. glutamate dehydrogenase (NAD, irreversible) (EC 1.4.1.2, 1.4.1.3, 1.4.1.4), encoded by SAP1_RS26250.
- NADH + H+ + 2-Oxoglutarate + L-Glutamine -> NAD+ + 2 L-Glutamate in the cytoplasm. glutamate synthase (NADH2) (EC 1.4.1.14), encoded by SAP1_RS32290 or SAP1_RS31950.
- Ammonium + ATP + L-Glutamate -> ADP + H+ + Phosphate + L-Glutamine in the cytoplasm. glutamine synthetase (EC 6.3.1.2), encoded by SAP1_RS31020 or SAP1_RS30760.
- H2O + L-Glutamine -> Ammonium + L-Glutamate in the cytoplasm. glutaminase (EC 1.4.1.13, 1.4.7.1, 3.5.1.2), encoded by SAP1_RS07065.